105219.63 (emmamglass/ProbioticsAndWomensHealth): Propanoate metabolism
Organism: Ralstonia mannitolilytica
10 reactions and 16 genes.
The model file names no subsystems; reactions are grouped by the subsystem or pathway that their identifiers have in BiGG, VMH, KEGG or MetaCyc, so a group may be only a fragment of its pathway.
Gene identifiers with a prefix, such as rmn:TK49_14320, appear to be sequence matches in KEGG and can belong to other species.

1. Glycerone-Phosphate Phosphate-Lyase (Methylglyoxal-Forming), EC 4.2.3.3
   Glycerone-phosphate -> Phosphate + 2-Oxopropanal  (cytosol)
   Genes: rmn:TK49_14320

2. Lactoyl-Coa:Propanoate Coa-Transferase, EC 2.8.3.-, 2.8.3.1
   Lactoyl-CoA + Propionate <-> L-Lactate + Propionyl-CoA  (cytosol)
   Genes: rmn:TK49_05425

3. Propionyladenylate:Coa Propionyltransferase, EC 6.2.1.1, 6.2.1.17
   CoA + Propionyladenylate <-> AMP + H+ + Propionyl-CoA  (cytosol)
   Genes: rmn:TK49_21165 or rmn:TK49_20305 or rmn:TK49_13180 or mrb:Mrub_1301 or rmn:TK49_13410 or azl:AZL_a02490

4. Propanoyl-Coa:Oxaloacetate C-Propanoyltransferase, EC 2.3.3.5, 4.1.3.31
   H2O + Oxaloacetate + Propionyl-CoA -> 2-Methylcitrate + CoA + H+  (cytosol)
   Genes: rmn:TK49_19650

5. ATP:propanoate adenyltransferase, EC 6.2.1.1, 6.2.1.17
   ATP + Propionate -> Propionyladenylate + PPi  (cytosol)
   Genes: rmn:TK49_21165 or rmn:TK49_20305 or rmn:TK49_13180 or mrb:Mrub_1301 or rmn:TK49_13410 or azl:AZL_a02490

6. ATP:propanoate phosphotransferase, EC 2.7.2.1, 2.7.2.15
   ATP + Propionate <-> Propionyl phosphate + ADP  (cytosol)
   Genes: achr:C2U31_11105

7. 1-Aminocyclopropane-1-Carboxylate Deaminase, EC 3.5.99.7, 4.1.99.4-
   1-Aminocyclopropane-1-carboxylate + H2O <-> NH3 + 2-Oxobutyrate  (cytosol)
   Genes: rmn:TK49_20965

8. 2-Methylisocitrate Dehydratase, EC 4.2.1.99
   cis-2-Methylaconitate + H2O <-> Methylisocitrate  (cytosol)
   Genes: rmn:TK49_16950

9. (2S,3R)-3-Hydroxybutane-1,2,3-tricarboxylate pyruvate-lyase, EC 4.1.3.30
   Methylisocitrate <-> Pyruvate + Succinate  (cytosol)
   Genes: rmn:TK49_19655 or rmn:TK49_13640 or rop:ROP_30460

10. Malonyl-Coa:Pyruvate Carboxytransferase, EC 2.1.3.1
   Pyruvate + Malonyl-CoA <-> Acetyl-CoA + Oxaloacetate  (cytosol)
   Genes: mye:AB431_25530

Genes: rmn:TK49_14320, rmn:TK49_19655, rmn:TK49_13640, rop:ROP_30460, mye:AB431_25530, rmn:TK49_05425, rmn:TK49_21165, rmn:TK49_20305, rmn:TK49_13180, mrb:Mrub_1301, rmn:TK49_13410, azl:AZL_a02490, achr:C2U31_11105, rmn:TK49_20965, rmn:TK49_16950, rmn:TK49_19650